Pathway: Homologous recombination - Wolbachia endosymbiont of Drosophila innubila
KEGG pathway weh03440
Organism: Wolbachia endosymbiont of Drosophila innubila (Prokaryotes > Bacteria > Alphaproteobacteria > Wolbachia)
Projected from a reference pathway through KEGG orthologs, so not all of it need apply to this organism.
Class: Genetic Information Processing > Replication and repair

Homologous recombination (HR) is essential for the accurate repair of DNA double-strand breaks (DSBs), potentially lethal lesions. HR takes place in the late S-G2 phase of the cell cycle and involves the generation of a single-stranded region of DNA, followed by strand invasion, formation of a Holliday junction, DNA synthesis using the intact strand as a template, branch migration and resolution. It is investigated that RecA/Rad51 family proteins play a central role. The breast cancer susceptibility protein Brca2 and the RecQ helicase BLM (Bloom syndrome mutated) are tumor suppressors that maintain genome integrity, at least in part, through HR.

Genes
* recJ (J4T77_02205): single-stranded-DNA-specific exonuclease RecJ [K07462; EC 3.1.-.-]
* ssb (J4T77_04160): single-stranded DNA-binding protein [K03111]
* recF (J4T77_06525): DNA replication/repair protein RecF [K03629]
* recO (J4T77_01065): DNA repair protein RecO [K03584]
* recR (J4T77_06090): recombination mediator RecR [K06187]
* recA (J4T77_04565): recombinase RecA [K03553]
* ruvA (J4T77_04950): Holliday junction branch migration protein RuvA [K03550]
* ruvB (J4T77_04955): Holliday junction branch migration DNA helicase RuvB [K03551; EC 5.6.2.4]
* ruvC (J4T77_00705): crossover junction endodeoxyribonuclease RuvC [K01159; EC 3.1.21.10]
* recG (J4T77_03950): ATP-dependent DNA helicase RecG [K03655; EC 5.6.2.4]
* dnaE (J4T77_04140): DNA polymerase III subunit alpha [K02337; EC 2.7.7.7]
* dnaN (J4T77_04650): DNA polymerase III subunit beta [K02338; EC 2.7.7.7]
* dnaX (J4T77_04625): DNA polymerase III subunit gamma/tau [K02343; EC 2.7.7.7]
* holA (J4T77_01895): DNA polymerase III subunit delta [K02340; EC 2.7.7.7]
* J4T77_03975: DNA polymerase III subunit delta' [K02341; EC 2.7.7.7]
* dnaQ (J4T77_00525): DNA polymerase III subunit epsilon [K02342; EC 2.7.7.7]
* priA (J4T77_06005): primosomal protein N' [K04066; EC 5.6.2.4]
